Arginine and proline metabolism in an organism or community that the file does not name
Subsystem of GCF_012317185.1 (pascalaldo/bigg_models_data), a genome-scale metabolic model of an organism or community that the file does not name. It holds 24 reactions and 22 genes.
The model file names no subsystems; reactions are grouped by the subsystem or pathway that their identifiers have in BiGG, VMH, KEGG or MetaCyc, so a group may be only a fragment of its pathway.

reaction | equation | compartment | EC | gene rule | PMID
Aminobutyraldehyde dehydrogenase | 4-Aminobutanal + H2O + NAD+ -> 4-Aminobutanoate + 2 H+ + NADH | cytosol | 1.2.1.-, 1.2.1.19, 1.2.1.3 | CLOINNGCF_012317185_07890 | -
Acetylornithine deacetylase | N2-Acetyl-L-ornithine + H2O -> Acetate + Ornithine | cytosol | 3.5.1.14, 3.5.1.16 | CLOINNGCF_012317185_19185 | -
Ornithine carbamoyltransferase | Carbamoyl phosphate + Ornithine <-> L-Citrulline + H+ + Phosphate | cytosol | 2.1.3.3 | CLOINNGCF_012317185_12360 | -
Argininosuccinate synthase | L-Aspartate + ATP + L-Citrulline -> AMP + N(omega)-(L-Arginino)succinate + H+ + Diphosphate | cytosol | 6.3.4.5 | CLOINNGCF_012317185_12390 | -
Argininosuccinate lyase | N(omega)-(L-Arginino)succinate <-> L-Arginine + Fumarate | cytosol | 4.3.2.1 | CLOINNGCF_012317185_12385 | -
Acetylornithine transaminase | N2-Acetyl-L-ornithine + 2-Oxoglutarate <-> N-Acetyl-L-glutamate 5-semialdehyde + L-Glutamate | cytosol | 2.6.1.11 | CLOINNGCF_012317185_12365 | -
N-acetyl-g-glutamyl-phosphate reductase | N-Acetyl-L-glutamate 5-semialdehyde + NADP+ + Phosphate <-> N-Acetyl-L-glutamyl 5-phosphate + H+ + NADPH | cytosol | 1.2.1.38 | CLOINNGCF_012317185_12380 | -
N-acetylglutamate synthase | Acetyl-CoA + L-Glutamate -> N-Acetyl-L-glutamate + CoA + H+ | cytosol | 2.3.1.1 | CLOINNGCF_012317185_12375 | -
Acetylglutamate kinase | N-Acetyl-L-glutamate + ATP -> N-Acetyl-L-glutamyl 5-phosphate + ADP | cytosol | 2.7.2.8 | CLOINNGCF_012317185_12370 | -
Glutamate 5-kinase | ATP + L-Glutamate -> ADP + L-Glutamate 5-phosphate | cytosol | 2.7.2.11 | CLOINNGCF_012317185_15550 | -
Glutamate-5-semialdehyde dehydrogenase | L-Glutamate 5-phosphate + H+ + NADPH -> L-Glutamate 5-semialdehyde + NADP+ + Phosphate | cytosol | 1.2.1.41 | CLOINNGCF_012317185_15555 | -
L-glutamate 5-semialdehyde dehydratase (spontaneous) | L-Glutamate 5-semialdehyde -> 1-Pyrroline-5-carboxylate + H2O + H+ | cytosol | - | none (spontaneous) | -
Pyrroline-5-carboxylate reductase | 1-Pyrroline-5-carboxylate + 2 H+ + NADPH -> NADP+ + L-Proline | cytosol | 1.5.1.2 | CLOINNGCF_012317185_15510 or CLOINNGCF_012317185_17400 | -
Pyrroline-5-carboxylate reductase(nadh) | 1-Pyrroline-5-carboxylate + 2 H+ + NADH -> NAD+ + L-Proline | cytosol | 1.5.1.2, 1.5.99.8 | CLOINNGCF_012317185_17400 | -
Adenosylmethionine decarboxylase | S-Adenosyl-L-methionine + H+ -> S-Adenosylmethioninamine + CO2 | cytosol | 4.1.1.50 | - | -
Spermidine synthase | S-Adenosylmethioninamine + Putrescine -> 5-Methylthioadenosine + H+ + Spermidine | cytosol | 2.5.1.16 | - | -
Methylthioadenosine nucleosidase | 5-Methylthioadenosine + H2O -> 5-Methylthio-D-ribose + Adenine | cytosol | 3.2.2.16, 3.2.2.9 | CLOINNGCF_012317185_01880 or CLOINNGCF_012317185_09590 | -
5-methylthioribose kinase | 5-Methylthio-D-ribose + ATP -> 5-Methylthio-5-deoxy-D-ribose 1-phosphate + ADP + H+ | cytosol | 2.7.1.100 | CLOINNGCF_012317185_01575 or CLOINNGCF_012317185_20450 | -
5-methylthioribose-1-phosphate isomerase | 5-Methylthio-5-deoxy-D-ribose 1-phosphate <-> 5-Methylthio-5-deoxy-D-ribulose 1-phosphate | cytosol | 5.3.1.23 | CLOINNGCF_012317185_01575 or CLOINNGCF_012317185_20445 | -
Aminopeptidase (pro-gly) | H2O + L-Prolinylglycine -> Glycine + L-Proline | cytosol | - | CLOINNGCF_012317185_14465 | -
Carbamoyl-phosphate synthase (glutamine-hydrolysing) | 2 ATP + L-Glutamine + H2O + Bicarbonate -> 2 ADP + Carbamoyl phosphate + L-Glutamate + 2 H+ + Phosphate | cytosol | 6.3.5.5 | CLOINNGCF_012317185_12395 or (CLOINNGCF_012317185_13370 and CLOINNGCF_012317185_13375) | -
L hydroxyproline reductase  NAD | L 1 Pyrroline 3 hydroxy 5 carboxylate + 2 H+ + NADH -> Trans 4 Hydroxy L proline + NAD+ | cytosol | 1.5.1.12, 1.5.1.2 | CLOINNGCF_012317185_17400 | -
L hydroxyproline reductase  NADP | L 1 Pyrroline 3 hydroxy 5 carboxylate + 2 H+ + NADPH <-> Trans 4 Hydroxy L proline + NADP+ | cytosol | 1.5.1.12, 1.5.1.2 | CLOINNGCF_012317185_17400 | -
Trans-4-Hydroxy-L-proline:NAD+ 5-oxidoreductase Arginine and proline metabolism EC:1.5.1.2 | Trans 4 Hydroxy L proline + NAD+ <-> L 1 Pyrroline 3 hydroxy 5 carboxylate + 2 H+ + NADH | cytosol | 1.5.1.12, 1.5.1.2 | CLOINNGCF_012317185_17400 | -